One subsystem of human (SysBioChalmers/EnzymeConstrained_humanModels), a genome-scale metabolic model of Homo sapiens: 59 reactions and 22 genes.

- CMP-N-acetylneuraminate + l2fn2m2masn => CMP + keratan sulfate I biosynthesis, precursor 1 in the Golgi apparatus. HMR_7335 (EC 2.4.99.6), encoded by (ST3GAL4) or (ST3GAL3).
- keratan sulfate I biosynthesis, precursor 1 + UDP-N-acetylglucosamine => keratan sulfate I biosynthesis, precursor 2 + UDP in the Golgi apparatus. HMR_7336, encoded by (B3GNT7) or (B3GNT2) or (B4GAT1) or (QTGAL) or (B3GNT4) or (B3GNT8) or (B3GNT3).
- keratan sulfate I biosynthesis, precursor 2 + UDP-galactose => keratan sulfate I biosynthesis, precursor 3 + UDP in the Golgi apparatus. HMR_7337, encoded by (B4GALT1) or (B4GALT2) or (B4GALT5) or (B4GALT3).
- keratan sulfate I biosynthesis, precursor 3 + UDP-N-acetylglucosamine => keratan sulfate I biosynthesis, precursor 4 + UDP in the Golgi apparatus. HMR_7338, encoded by (B3GNT7) or (B3GNT2) or (B4GAT1) or (QTGAL) or (B3GNT4) or (B3GNT8) or (B3GNT3).
- keratan sulfate I biosynthesis, precursor 4 + PAPS => keratan sulfate I biosynthesis, precursor 5 + PAP in the Golgi apparatus. HMR_7339 (EC 2.8.2.-), encoded by (CHST5) or (CHST4) or (CHST2) or (CHST6).
- keratan sulfate I biosynthesis, precursor 5 + UDP-galactose => keratan sulfate I biosynthesis, precursor 6 + UDP in the Golgi apparatus. HMR_7340, encoded by (B4GALT1) or (B4GALT2) or (B4GALT5) or (B4GALT3).
- keratan sulfate I biosynthesis, precursor 6 + UDP-N-acetylglucosamine => keratan sulfate I biosynthesis, precursor 7 + UDP in the Golgi apparatus. HMR_7341, encoded by (B3GNT7) or (B3GNT2) or (B4GAT1) or (QTGAL) or (B3GNT4) or (B3GNT8) or (B3GNT3).
- keratan sulfate I biosynthesis, precursor 7 + PAPS => keratan sulfate I biosynthesis, precursor 8 + PAP in the Golgi apparatus. HMR_7342 (EC 2.8.2.-), encoded by (CHST5) or (CHST4) or (CHST2) or (CHST6).
- keratan sulfate I biosynthesis, precursor 8 + UDP-galactose => keratan sulfate I biosynthesis, precursor 9 + UDP in the Golgi apparatus. HMR_7343, encoded by (B4GALT1) or (B4GALT2) or (B4GALT5) or (B4GALT3).
- keratan sulfate I biosynthesis, precursor 9 + UDP-N-acetylglucosamine => keratan sulfate I biosynthesis, precursor 10 + UDP in the Golgi apparatus. HMR_7344, encoded by (B3GNT7) or (B3GNT2) or (B4GAT1) or (QTGAL) or (B3GNT4) or (B3GNT8) or (B3GNT3).
- keratan sulfate I biosynthesis, precursor 10 + PAPS => keratan sulfate I biosynthesis, precursor 11 + PAP in the Golgi apparatus. HMR_7345 (EC 2.8.2.-), encoded by (CHST5) or (CHST4) or (CHST2) or (CHST6).
- keratan sulfate I biosynthesis, precursor 11 + UDP-galactose => keratan sulfate I biosynthesis, precursor 12 + UDP in the Golgi apparatus. HMR_7346, encoded by (B4GALT1) or (B4GALT2) or (B4GALT5) or (B4GALT3).
- keratan sulfate I biosynthesis, precursor 12 + UDP-N-acetylglucosamine => keratan sulfate I biosynthesis, precursor 13 + UDP in the Golgi apparatus. HMR_7347, encoded by (B3GNT7) or (B3GNT2) or (B4GAT1) or (QTGAL) or (B3GNT4) or (B3GNT8) or (B3GNT3).
- keratan sulfate I biosynthesis, precursor 13 + PAPS => keratan sulfate I biosynthesis, precursor 14 + PAP in the Golgi apparatus. HMR_7348 (EC 2.8.2.-), encoded by (CHST5) or (CHST4) or (CHST2) or (CHST6).
- keratan sulfate I biosynthesis, precursor 14 + UDP-galactose => keratan sulfate I biosynthesis, precursor 15 + UDP in the Golgi apparatus. HMR_7349, encoded by (B4GALT1) or (B4GALT2) or (B4GALT5) or (B4GALT3).
- keratan sulfate I biosynthesis, precursor 15 + UDP-N-acetylglucosamine => keratan sulfate I biosynthesis, precursor 16 + UDP in the Golgi apparatus. HMR_7350, encoded by (B3GNT7) or (B3GNT2) or (B4GAT1) or (QTGAL) or (B3GNT4) or (B3GNT8) or (B3GNT3).
- keratan sulfate I biosynthesis, precursor 16 + PAPS => keratan sulfate I biosynthesis, precursor 17 + PAP in the Golgi apparatus. HMR_7351 (EC 2.8.2.-), encoded by (CHST5) or (CHST4) or (CHST2) or (CHST6).
- keratan sulfate I biosynthesis, precursor 17 + UDP-galactose => keratan sulfate I biosynthesis, precursor 18 + UDP in the Golgi apparatus. HMR_7352, encoded by (B4GALT1) or (B4GALT2) or (B4GALT5) or (B4GALT3).
- keratan sulfate I biosynthesis, precursor 18 + UDP-N-acetylglucosamine => keratan sulfate I biosynthesis, precursor 19 + UDP in the Golgi apparatus. HMR_7353, encoded by (B3GNT7) or (B3GNT2) or (B4GAT1) or (QTGAL) or (B3GNT4) or (B3GNT8) or (B3GNT3).
- keratan sulfate I biosynthesis, precursor 19 + PAPS => keratan sulfate I biosynthesis, precursor 20 + PAP in the Golgi apparatus. HMR_7354 (EC 2.8.2.-), encoded by (CHST5) or (CHST4) or (CHST2) or (CHST6).
- keratan sulfate I biosynthesis, precursor 20 + UDP-galactose => keratan sulfate I biosynthesis, precursor 21 + UDP in the Golgi apparatus. HMR_7355, encoded by (B4GALT1) or (B4GALT2) or (B4GALT5) or (B4GALT3).
- keratan sulfate I biosynthesis, precursor 21 + UDP-N-acetylglucosamine => keratan sulfate I biosynthesis, precursor 22 + UDP in the Golgi apparatus. HMR_7356, encoded by (B3GNT7) or (B3GNT2) or (B4GAT1) or (QTGAL) or (B3GNT4) or (B3GNT8) or (B3GNT3).
- keratan sulfate I biosynthesis, precursor 22 + PAPS => keratan sulfate I biosynthesis, precursor 23 + PAP in the Golgi apparatus. HMR_7357 (EC 2.8.2.-), encoded by (CHST5) or (CHST4) or (CHST2) or (CHST6).
- keratan sulfate I biosynthesis, precursor 23 + UDP-galactose => keratan sulfate I biosynthesis, precursor 24 + UDP in the Golgi apparatus. HMR_7358, encoded by (B4GALT1) or (B4GALT2) or (B4GALT5) or (B4GALT3).
- keratan sulfate I biosynthesis, precursor 24 + UDP-N-acetylglucosamine => keratan sulfate I biosynthesis, precursor 25 + UDP in the Golgi apparatus. HMR_7359, encoded by (B3GNT7) or (B3GNT2) or (B4GAT1) or (QTGAL) or (B3GNT4) or (B3GNT8) or (B3GNT3).
- keratan sulfate I biosynthesis, precursor 25 + PAPS => keratan sulfate I biosynthesis, precursor 26 + PAP in the Golgi apparatus. HMR_7360 (EC 2.8.2.-), encoded by (CHST5) or (CHST4) or (CHST2) or (CHST6).
- keratan sulfate I biosynthesis, precursor 26 + UDP-galactose => keratan sulfate I biosynthesis, precursor 27 + UDP in the Golgi apparatus. HMR_7361, encoded by (B4GALT1) or (B4GALT2) or (B4GALT5) or (B4GALT3).
- keratan sulfate I biosynthesis, precursor 27 + UDP-N-acetylglucosamine => keratan sulfate I biosynthesis, precursor 28 + UDP in the Golgi apparatus. HMR_7362, encoded by (B3GNT7) or (B3GNT2) or (B4GAT1) or (QTGAL) or (B3GNT4) or (B3GNT8) or (B3GNT3).
- keratan sulfate I biosynthesis, precursor 28 + PAPS => keratan sulfate I biosynthesis, precursor 29 + PAP in the Golgi apparatus. HMR_7363 (EC 2.8.2.-), encoded by (CHST5) or (CHST4) or (CHST2) or (CHST6).
- keratan sulfate I biosynthesis, precursor 29 + UDP-galactose => keratan sulfate I biosynthesis, precursor 30 + UDP in the Golgi apparatus. HMR_7364, encoded by (B4GALT1) or (B4GALT2) or (B4GALT5) or (B4GALT3).
- keratan sulfate I biosynthesis, precursor 30 + UDP-N-acetylglucosamine => keratan sulfate I biosynthesis, precursor 31 + UDP in the Golgi apparatus. HMR_7365, encoded by (B3GNT7) or (B3GNT2) or (B4GAT1) or (QTGAL) or (B3GNT4) or (B3GNT8) or (B3GNT3).
- keratan sulfate I biosynthesis, precursor 31 + PAPS => keratan sulfate I biosynthesis, precursor 32 + PAP in the Golgi apparatus. HMR_7366 (EC 2.8.2.-), encoded by (CHST5) or (CHST4) or (CHST2) or (CHST6).
- keratan sulfate I biosynthesis, precursor 32 + UDP-galactose => keratan sulfate I biosynthesis, precursor 33 + UDP in the Golgi apparatus. HMR_7367, encoded by (B4GALT1) or (B4GALT2) or (B4GALT5) or (B4GALT3).
- keratan sulfate I biosynthesis, precursor 33 + UDP-N-acetylglucosamine => keratan sulfate I biosynthesis, precursor 34 + UDP in the Golgi apparatus. HMR_7368, encoded by (B3GNT7) or (B3GNT2) or (B4GAT1) or (QTGAL) or (B3GNT4) or (B3GNT8) or (B3GNT3).
- keratan sulfate I biosynthesis, precursor 34 + PAPS => keratan sulfate I biosynthesis, precursor 35 + PAP in the Golgi apparatus. HMR_7369 (EC 2.8.2.-), encoded by (CHST5) or (CHST4) or (CHST2) or (CHST6).
- keratan sulfate I biosynthesis, precursor 35 + UDP-galactose => keratan sulfate I biosynthesis, precursor 36 + UDP in the Golgi apparatus. HMR_7370, encoded by (B4GALT1) or (B4GALT2) or (B4GALT5) or (B4GALT3).
- keratan sulfate I biosynthesis, precursor 36 + PAPS => keratan sulfate I + PAP in the Golgi apparatus. HMR_7371 (EC 2.8.2.17, 2.8.2.21), encoded by (CHST3) or (CHST7) or (CHST1).
- CMP-N-acetylneuraminate + core 2 => CMP + keratan sulfate II biosynthesis, precursor 1 in the Golgi apparatus. HMR_7442 (EC 2.4.99.4), encoded by (ST3GAL1) or (ST3GAL4) or (ST3GAL2).
- keratan sulfate II biosynthesis, precursor 1 + UDP-galactose => keratan sulfate II biosynthesis, precursor 2 + UDP in the Golgi apparatus. HMR_7443, encoded by (B4GALT1) or (B4GALT2) or (B4GALT5) or (B4GALT3).
- keratan sulfate II biosynthesis, precursor 2 + UDP-N-acetylglucosamine => keratan sulfate II biosynthesis, precursor 3 + UDP in the Golgi apparatus. HMR_7444, encoded by (B3GNT7) or (B3GNT2) or (B4GAT1) or (QTGAL) or (B3GNT4) or (B3GNT8) or (B3GNT3).
- keratan sulfate II biosynthesis, precursor 3 + UDP-galactose => keratan sulfate II biosynthesis, precursor 4 + UDP in the Golgi apparatus. HMR_7445, encoded by (B4GALT1) or (B4GALT2) or (B4GALT5) or (B4GALT3).
- keratan sulfate II biosynthesis, precursor 4 + UDP-N-acetylglucosamine => keratan sulfate II biosynthesis, precursor 5 + UDP in the Golgi apparatus. HMR_7446, encoded by (B3GNT7) or (B3GNT2) or (B4GAT1) or (QTGAL) or (B3GNT4) or (B3GNT8) or (B3GNT3).
- keratan sulfate II biosynthesis, precursor 5 + PAPS => keratan sulfate II biosynthesis, precursor 6 + PAP in the Golgi apparatus. HMR_7447 (EC 2.8.2.-), encoded by (CHST5) or (CHST4) or (CHST2) or (CHST6).
- keratan sulfate II biosynthesis, precursor 6 + UDP-galactose => keratan sulfate II biosynthesis, precursor 7 + UDP in the Golgi apparatus. HMR_7448, encoded by (B4GALT1) or (B4GALT2) or (B4GALT5) or (B4GALT3).
- keratan sulfate II biosynthesis, precursor 7 + UDP-N-acetylglucosamine => keratan sulfate II biosynthesis, precursor 8 + UDP in the Golgi apparatus. HMR_7449, encoded by (B3GNT7) or (B3GNT2) or (B4GAT1) or (QTGAL) or (B3GNT4) or (B3GNT8) or (B3GNT3).
- keratan sulfate II biosynthesis, precursor 8 + PAPS => keratan sulfate II biosynthesis, precursor 9 + PAP in the Golgi apparatus. HMR_7450 (EC 2.8.2.-), encoded by (CHST5) or (CHST4) or (CHST2) or (CHST6).
- keratan sulfate II biosynthesis, precursor 9 + UDP-galactose => keratan sulfate II biosynthesis, precursor 10 + UDP in the Golgi apparatus. HMR_7451, encoded by (B4GALT1) or (B4GALT2) or (B4GALT5) or (B4GALT3).
- keratan sulfate II biosynthesis, precursor 10 + PAPS => keratan sulfate II (core 2-linked) + PAP in the Golgi apparatus. HMR_7452 (EC 2.8.2.17, 2.8.2.21), encoded by (CHST3) or (CHST7) or (CHST1).
- core 4 + 2 UDP-galactose => keratan sulfate II (core 4-linked), biosynthesis, precursor 1 + 2 UDP in the Golgi apparatus. HMR_7471, encoded by (B4GALT1) or (B4GALT2) or (B4GALT5) or (B4GALT3).
- CMP-N-acetylneuraminate + keratan sulfate II (core 4-linked), biosynthesis, precursor 1 => CMP + keratan sulfate II (core 4-linked), biosynthesis, precursor 2 in the Golgi apparatus. HMR_7472 (EC 2.4.99.4), encoded by (ST3GAL1) or (ST3GAL4) or (ST3GAL2).
- keratan sulfate II (core 4-linked), biosynthesis, precursor 2 + UDP-N-acetylglucosamine => keratan sulfate II (core 4-linked), biosynthesis, precursor 3 + UDP in the Golgi apparatus. HMR_7473, encoded by (B3GNT7) or (B3GNT2) or (B4GAT1) or (QTGAL) or (B3GNT4) or (B3GNT8) or (B3GNT3).
- keratan sulfate II (core 4-linked), biosynthesis, precursor 3 + UDP-galactose => keratan sulfate II (core 4-linked), biosynthesis, precursor 4 + UDP in the Golgi apparatus. HMR_7474, encoded by (B4GALT1) or (B4GALT2) or (B4GALT5) or (B4GALT3).
- keratan sulfate II (core 4-linked), biosynthesis, precursor 4 + UDP-N-acetylglucosamine => keratan sulfate II (core 4-linked), biosynthesis, precursor 5 + UDP in the Golgi apparatus. HMR_7475, encoded by (B3GNT7) or (B3GNT2) or (B4GAT1) or (QTGAL) or (B3GNT4) or (B3GNT8) or (B3GNT3).
- keratan sulfate II (core 4-linked), biosynthesis, precursor 5 + PAPS => keratan sulfate II (core 4-linked), biosynthesis, precursor 6 + PAP in the Golgi apparatus. HMR_7476 (EC 2.8.2.-), encoded by (CHST5) or (CHST4) or (CHST2) or (CHST6).
- keratan sulfate II (core 4-linked), biosynthesis, precursor 6 + UDP-galactose => keratan sulfate II (core 4-linked), biosynthesis, precursor 7 + UDP in the Golgi apparatus. HMR_7477, encoded by (B4GALT1) or (B4GALT2) or (B4GALT5) or (B4GALT3).
- keratan sulfate II (core 4-linked), biosynthesis, precursor 7 + UDP-N-acetylglucosamine => keratan sulfate II (core 4-linked), biosynthesis, precursor 8 + UDP in the Golgi apparatus. HMR_7478, encoded by (B3GNT7) or (B3GNT2) or (B4GAT1) or (QTGAL) or (B3GNT4) or (B3GNT8) or (B3GNT3).
- keratan sulfate II (core 4-linked), biosynthesis, precursor 8 + PAPS => keratan sulfate II (core 4-linked), biosynthesis, precursor 9 + PAP in the Golgi apparatus. HMR_7479 (EC 2.8.2.-), encoded by (CHST5) or (CHST4) or (CHST2) or (CHST6).
- keratan sulfate II (core 4-linked), biosynthesis, precursor 9 + UDP-galactose => keratan sulfate II (core 4-linked), biosynthesis, precursor 10 + UDP in the Golgi apparatus. HMR_7480, encoded by (B4GALT1) or (B4GALT2) or (B4GALT5) or (B4GALT3).
- keratan sulfate II (core 4-linked), biosynthesis, precursor 10 + PAPS => keratan sulfate II (core 4-linked) + PAP in the Golgi apparatus. HMR_7481 (EC 2.8.2.17, 2.8.2.21), encoded by (CHST3) or (CHST7) or (CHST1).

Genes: ST3GAL4, ST3GAL3, B3GNT7, B3GNT2, B4GAT1, QTGAL, B3GNT4, B3GNT8, B3GNT3, B4GALT1, B4GALT2, B4GALT5, B4GALT3, CHST5, CHST4, CHST2, CHST6, CHST3, CHST7, CHST1, ST3GAL1, ST3GAL2

Subsystem: Keratan sulfate biosynthesis